Transport, mitochondrial in Homo sapiens
Subsystem of Th1_Cell_SpecificModel (HelikarLab/COMO), a genome-scale metabolic model of Homo sapiens. It holds 202 reactions and 35 genes.

- L-Oleoylcarnitine [cytoplasm] => L-Oleoylcarnitine [mitochondrion]. C181 Transport into the Mitochondria, no gene assigned.
- 13Z-Octadecenoyl Coenzyme A + L-Carnitine <=> CoA + L-Oleoylcarnitine in the mitochondrion. Carnitine O-Acetyltransferase (EC 2.3.1.7), encoded by CRAT or CPT2.
- L-Carnitine [mitochondrion] + L-Oleoylcarnitine [cytoplasm] <=> L-Carnitine [cytoplasm] + L-Oleoylcarnitine [mitochondrion]. Mitochondrial Carrier (Mc) Tcdb:2.A.29.8.3, encoded by SLC25A20.
- Butanoyl Coenzyme A [mitochondrion] + L-Carnitine [cytoplasm] => Butanoyl Coenzyme A [cytoplasm] + L-Carnitine [mitochondrion]. Facilitated Diffusion, no gene assigned.
- Butanoyl Coenzyme A [cytoplasm] => Butanoyl Coenzyme A [mitochondrion]. HMR_0157, no gene assigned.
- L-Carnitine [mitochondrion] + Propanoyl Coenzyme A [cytoplasm] => L-Carnitine [cytoplasm] + Propanoyl Coenzyme A [mitochondrion]. Active Transport, no gene assigned.
- L-Carnitine [mitochondrion] <=> L-Carnitine [cytoplasm]. L-Carnitine Transport Out of Mitochondria via Diffusion, encoded by SLC25A20.
- L-Carnitine [cytoplasm] + Tetradecenoylcarnitine(5) [mitochondrion] <=> L-Carnitine [mitochondrion] + Tetradecenoylcarnitine(5) [cytoplasm]. HMR_2612, encoded by SLC22A9 or SLC22A1 or SLC25A20 or SLC25A29 or SLC22A4.
- 9E-Tetradecenoyl Coenzyme A + L-Carnitine + 2 H+ <=> CoA + Tetradecenoylcarnitine(5) in the mitochondrion. Carnitine O-Acetyltransferase (EC 2.3.1.7), encoded by CRAT or CPT2.
- L-Carnitine [cytoplasm] + Pentadecanoylcarnitine [mitochondrion] <=> L-Carnitine [mitochondrion] + Pentadecanoylcarnitine [cytoplasm]. HMR 2624, encoded by SLC22A9 or SLC22A1 or SLC25A20 or SLC25A29 or SLC22A4.
- L-Carnitine [cytoplasm] + Trans-Hexadec-2-Enoyl Carnitine [mitochondrion] <=> L-Carnitine [mitochondrion] + Trans-Hexadec-2-Enoyl Carnitine [cytoplasm]. HMR 2634, encoded by SLC22A9 or SLC22A1 or SLC25A20 or SLC25A29 or SLC22A4.
- 7Z-Hexadecenoyl Coenzyme A + L-Carnitine <=> CoA + Trans-Hexadec-2-Enoyl Carnitine in the mitochondrion. Carnitine O-Acetyltransferase (EC 2.3.1.7), encoded by CRAT or CPT2.
- L-Carnitine [cytoplasm] + Heptadecanoylcarnitine [mitochondrion] <=> L-Carnitine [mitochondrion] + Heptadecanoylcarnitine [cytoplasm]. HMR 2644, encoded by SLC22A9 or SLC22A1 or SLC25A20 or SLC25A29 or SLC22A4.
- L-Carnitine [cytoplasm] + O-Octadecanoyl-R-Carnitine [mitochondrion] <=> L-Carnitine [mitochondrion] + O-Octadecanoyl-R-Carnitine [cytoplasm]. HMR_2655, encoded by SLC22A9 or SLC22A1 or SLC25A20 or SLC25A29 or SLC22A4.
- L-Carnitine [mitochondrion] + Elaidic carnitine [cytoplasm] <=> L-Carnitine [cytoplasm] + Elaidic carnitine [mitochondrion]. HMR 2667, encoded by SLC22A9 or SLC22A1 or SLC25A20 or SLC25A29 or SLC22A4.
- L-Carnitine [mitochondrion] + 6Z,9Z-Octadecadienoylcarnitine [cytoplasm] <=> L-Carnitine [cytoplasm] + 6Z,9Z-Octadecadienoylcarnitine [mitochondrion]. HMR 2673, encoded by SLC22A9 or SLC22A1 or SLC25A20 or SLC25A29 or SLC22A4.
- L-Carnitine [mitochondrion] + 6Z,9Z,12Z,15Z-Octadecatetraenoylcarnitine [cytoplasm] <=> L-Carnitine [cytoplasm] + 6Z,9Z,12Z,15Z-Octadecatetraenoylcarnitine [mitochondrion]. HMR 2715, encoded by SLC22A9 or SLC22A1 or SLC25A20 or SLC25A29 or SLC22A4.
- L-Carnitine [mitochondrion] + 8Z,11Z,14Z,17Z-Eicosatetraenoylcarnitine [cytoplasm] <=> L-Carnitine [cytoplasm] + 8Z,11Z,14Z,17Z-Eicosatetraenoylcarnitine [mitochondrion]. HMR 2718, encoded by SLC22A9 or SLC22A1 or SLC25A20 or SLC25A29 or SLC22A4.
- L-Carnitine [mitochondrion] + 5Z,8Z,11Z,14Z,17Z-Eicosapentaenoylcarnitine [cytoplasm] <=> L-Carnitine [cytoplasm] + 5Z,8Z,11Z,14Z,17Z-Eicosapentaenoylcarnitine [mitochondrion]. HMR 2722, encoded by SLC22A9 or SLC22A1 or SLC25A20 or SLC25A29 or SLC22A4.
- 7Z,10Z,13Z,16Z,19Z-Docosapentaenoylcarnitine [cytoplasm] + L-Carnitine [mitochondrion] <=> 7Z,10Z,13Z,16Z,19Z-Docosapentaenoylcarnitine [mitochondrion] + L-Carnitine [cytoplasm]. HMR 2727, encoded by SLC22A9 or SLC22A1 or SLC25A20 or SLC25A29 or SLC22A4.
- Docosahexaenoylcarnitine [mitochondrion] + L-Carnitine [cytoplasm] <=> Docosahexaenoylcarnitine [cytoplasm] + L-Carnitine [mitochondrion]. HMR 2731, encoded by SLC22A9 or SLC22A1 or SLC25A20 or SLC25A29 or SLC22A4.
- Docosahexaenoylcarnitine [cytoplasm] => Docosahexaenoylcarnitine [mitochondrion]. C226 Transport into the Mitochondria, no gene assigned.
- 9E-Octadecenoic Acid + L-Carnitine <=> CoA + Elaidic carnitine in the mitochondrion. Carnitine O-Acetyltransferase (EC 2.3.1.7), encoded by CRAT or CPT2.
- L-Carnitine [cytoplasm] + Linoleyl Carnitine [mitochondrion] <=> L-Carnitine [mitochondrion] + Linoleyl Carnitine [cytoplasm]. HMR_2744, encoded by SLC22A9 or SLC22A1 or SLC25A20 or SLC25A29 or SLC22A4.
- L-Carnitine [cytoplasm] + Gamma-Linolenoylcarnitine [mitochondrion] <=> L-Carnitine [mitochondrion] + Gamma-Linolenoylcarnitine [cytoplasm]. HMR_2748, encoded by SLC22A9 or SLC22A1 or SLC25A20 or SLC25A29 or SLC22A4.
- L-Carnitine [cytoplasm] + 8Z,11Z,14Z-Eicosatrienoylcarnitine [mitochondrion] <=> L-Carnitine [mitochondrion] + 8Z,11Z,14Z-Eicosatrienoylcarnitine [cytoplasm]. HMR 2753, encoded by SLC22A9 or SLC22A1 or SLC25A20 or SLC25A29 or SLC22A4.
- C20:4 Carnitine [mitochondrion] + L-Carnitine [cytoplasm] <=> C20:4 Carnitine [cytoplasm] + L-Carnitine [mitochondrion]. HMR 2757, encoded by SLC22A9 or SLC22A1 or SLC25A20 or SLC25A29 or SLC22A4.
- C20:4 Carnitine [cytoplasm] => C20:4 Carnitine [mitochondrion]. Arachidonic Acid Transport into the Mitochondria, no gene assigned. TDV C20:4 transport
- Ocosatetraenoylcarnitine [mitochondrion] + L-Carnitine [cytoplasm] <=> Ocosatetraenoylcarnitine [cytoplasm] + L-Carnitine [mitochondrion]. HMR 2760, encoded by SLC22A9 or SLC22A1 or SLC25A20 or SLC25A29 or SLC22A4.
- Ocosatetraenoylcarnitine [cytoplasm] => Ocosatetraenoylcarnitine [mitochondrion]. Transport into the Mitochondria (Carnitine), no gene assigned.
- L-Carnitine [mitochondrion] + 4Z,7Z,10Z,13Z,16Z-Docosapentaenoylcarnitine [cytoplasm] <=> L-Carnitine [cytoplasm] + 4Z,7Z,10Z,13Z,16Z-Docosapentaenoylcarnitine [mitochondrion]. HMR 2764, encoded by SLC22A9 or SLC22A1 or SLC25A20 or SLC25A29 or SLC22A4.
- L-Carnitine [mitochondrion] + 4,8-Dimethylnonanoyl Carnitine [cytoplasm] <=> L-Carnitine [cytoplasm] + 4,8-Dimethylnonanoyl Carnitine [mitochondrion]. HMR 3520, no gene assigned.
- L-Carnitine [mitochondrion] + 2,6 Dimethylheptanoyl Carnitine [cytoplasm] <=> L-Carnitine [cytoplasm] + 2,6 Dimethylheptanoyl Carnitine [mitochondrion]. HMR 8418, no gene assigned.
- L-Carnitine [cytoplasm] + Palmitoleoyl-Carnitine [mitochondrion] <=> L-Carnitine [mitochondrion] + Palmitoleoyl-Carnitine [cytoplasm]. Facilitated Diffusion, no gene assigned.
- O-Acetylcarnitine [cytoplasm] + L-Carnitine [mitochondrion] <=> O-Acetylcarnitine [mitochondrion] + L-Carnitine [cytoplasm]. Mitochondrial Carrier (Mc) Tcdb:2.A.29.8.3, encoded by SLC25A20.
- O-Acetylcarnitine [cytoplasm] <=> O-Acetylcarnitine [mitochondrion]. O-Acetylcarnintine Transport into Mitochondria via Diffusion, encoded by SLC25A20.
- Octanoyl Carnitine [cytoplasm] + L-Carnitine [mitochondrion] <=> Octanoyl Carnitine [mitochondrion] + L-Carnitine [cytoplasm]. Mitochondrial Carrier (Mc) Tcdb:2.A.29.8.3, encoded by SLC25A20.
- L-Carnitine [mitochondrion] + L-Palmitoylcarnitine [cytoplasm] <=> L-Carnitine [cytoplasm] + L-Palmitoylcarnitine [mitochondrion]. Mitochondrial Carrier (Mc) Tcdb:2.A.29.8.3, encoded by SLC25A20.
- L-Carnitine [mitochondrion] + O-Propanoylcarnitine [cytoplasm] <=> L-Carnitine [cytoplasm] + O-Propanoylcarnitine [mitochondrion]. Mitochondrial Carrier (Mc) Tcdb:2.A.29.8.3, encoded by SLC25A20.
- Butyryl Carnitine [cytoplasm] + L-Carnitine [mitochondrion] <=> Butyryl Carnitine [mitochondrion] + L-Carnitine [cytoplasm]. Mitochondrial Carrier (Mc) Tcdb:2.A.29.8.3, encoded by SLC25A20.
- Butyryl Carnitine [cytoplasm] <=> Butyryl Carnitine [mitochondrion]. Transport of Bytyrylcarnitine into Mitochondrial Matrix, encoded by SLC25A20.
- L-Carnitine [mitochondrion] + Hexadecenoate (N-C16:1) [cytoplasm] <=> L-Carnitine [cytoplasm] + Hexadecenoate (N-C16:1) [mitochondrion]. Transport of Hexadecenoate (N-C16:1) via Carnitine Antiport, Mitochondrial, no gene assigned. taken from adipocyte model
- Palmitoleoyl-Carnitine [cytoplasm] => Palmitoleoyl-Carnitine [mitochondrion]. C161 Transport into the Mitochondria, no gene assigned.
- 2,6 Dimethylheptanoyl Carnitine [cytoplasm] <=> 2,6 Dimethylheptanoyl Carnitine [mitochondrion]. Transport of 2, 6 Dimethylheptanoyl Carnitine, Mitochondrial, no gene assigned. dmhptcoa is 'special' because its biochemical fat isn't known NJ
- 4,8-Dimethylnonanoyl Carnitine [cytoplasm] <=> 4,8-Dimethylnonanoyl Carnitine [mitochondrion]. 4, 8 Dimethylnonanoyl Carnitine Transport, Mitochondrial, no gene assigned.
- 8Z,11Z,14Z-Eicosatrienoylcarnitine [cytoplasm] => 8Z,11Z,14Z-Eicosatrienoylcarnitine [mitochondrion]. Transport into the Mitochondria (Carnitine), no gene assigned.
- Gamma-Linolenoylcarnitine [cytoplasm] => Gamma-Linolenoylcarnitine [mitochondrion]. Transport into the Mitochondria (Carnitine), no gene assigned.
- Linoleyl Carnitine [cytoplasm] => Linoleyl Carnitine [mitochondrion]. Transport into the Mitochondria (Carnitine), no gene assigned.
- Heptadecanoylcarnitine [cytoplasm] => Heptadecanoylcarnitine [mitochondrion]. Heptadecanoate Transport into the Mitochondria, no gene assigned.
- Trans-Hexadec-2-Enoyl Carnitine [cytoplasm] => Trans-Hexadec-2-Enoyl Carnitine [mitochondrion]. C161 Transport into the Mitochondria, no gene assigned.
- Pentadecanoylcarnitine [cytoplasm] => Pentadecanoylcarnitine [mitochondrion]. Pentadecanoate Transport into the Mitochondria, no gene assigned.
- Propanoyl Coenzyme A [cytoplasm] <=> Propanoyl Coenzyme A [mitochondrion]. Postulated Transport Reaction, no gene assigned.
- 7Z,10Z,13Z,16Z,19Z-Docosapentaenoylcarnitine [cytoplasm] => 7Z,10Z,13Z,16Z,19Z-Docosapentaenoylcarnitine [mitochondrion]. Transport into the Mitochondria (Carnitine), no gene assigned.
- 4Z,7Z,10Z,13Z,16Z-Docosapentaenoylcarnitine [cytoplasm] => 4Z,7Z,10Z,13Z,16Z-Docosapentaenoylcarnitine [mitochondrion]. Transport into the Mitochondria (Carnitine), no gene assigned.
- 8Z,11Z,14Z,17Z-Eicosatetraenoylcarnitine [cytoplasm] => 8Z,11Z,14Z,17Z-Eicosatetraenoylcarnitine [mitochondrion]. Transport of 8Z,11Z,14Z,17Z-Eicosatetraenoylcarnitine, Mitochondrial, no gene assigned.
- Elaidic carnitine [cytoplasm] => Elaidic carnitine [mitochondrion]. Transport of (9E)-Octadecenoylcarnitine, Mitochondrial, no gene assigned.
- 6Z,9Z-Octadecadienoylcarnitine [cytoplasm] => 6Z,9Z-Octadecadienoylcarnitine [mitochondrion]. Transport into the Mitochondria (Carnitine), no gene assigned.
- O-Propanoylcarnitine [cytoplasm] => O-Propanoylcarnitine [mitochondrion]. Transport into the Mitochondria from Cytosol (Carnitine), no gene assigned.
- 6Z,9Z,12Z,15Z-Octadecatetraenoylcarnitine [cytoplasm] => 6Z,9Z,12Z,15Z-Octadecatetraenoylcarnitine [mitochondrion]. Transport into the Mitochondria (Carnitine), no gene assigned.
- 5Z,8Z,11Z,14Z,17Z-Eicosapentaenoylcarnitine [cytoplasm] => 5Z,8Z,11Z,14Z,17Z-Eicosapentaenoylcarnitine [mitochondrion]. Transport into the Mitochondria (Carnitine), no gene assigned.
- 10-Formyltetrahydrofolate [cytoplasm] <=> 10-Formyltetrahydrofolate [mitochondrion]. 10-Formyltetrahydrofolate Mitochondrial Transport via Diffusion, no gene assigned.
- 1-Alpha,25-Dihydroxyvitamin D2 [mitochondrion] <=> 1-Alpha,25-Dihydroxyvitamin D2 [cytoplasm]. 1A25HVITD2tm, no gene assigned.
- 2-Methyl-3-Hydroxy-Butyrate [mitochondrion] => 2-Methyl-3-Hydroxy-Butyrate [cytoplasm]. Transport of 2-Methyl-3-Hydroxy-Butyrate, Mitochondrial, no gene assigned. no evidence found for such a reaction, difussion is assumed, as detected in urine (HMDB00354).
- 2-Methyl-3-Oxo-Valerate [mitochondrion] => 2-Methyl-3-Oxo-Valerate [cytoplasm]. Transport of 2-Methyl-3-Oxo-Valerate, Mitochondrial, no gene assigned. no evidence found for such a reaction, difussion is assumed, as detected in urine (HMDB00408).
- 2-Methyl-3-Oxopropanoate [cytoplasm] => 2-Methyl-3-Oxopropanoate [mitochondrion]. Transport of 2-Methyl-3-Oxopropanoate, Mitochondrial, no gene assigned. taken from adipocyte model
- 3-(4-Hydroxyphenyl)Lactate [cytoplasm] + H+ [cytoplasm] <=> 3-(4-Hydroxyphenyl)Lactate [mitochondrion] + H+ [mitochondrion]. Transport of 3-(4-Hydroxyphenyl)Lactate, Mitochondrial, no gene assigned.
- D-3-Amino-Isobutanoate [cytoplasm] <=> D-3-Amino-Isobutanoate [mitochondrion]. Transport of 3Aib_D into Mitochondria, no gene assigned.
- (S)-3-Aminoisobutyric Acid [mitochondrion] => (S)-3-Aminoisobutyric Acid [cytoplasm]. 3-Amino-Isobutyrate Transport, Mitochondrial, encoded by ABAT.
- 3-Hydroxyisovaleric Acid [mitochondrion] => 3-Hydroxyisovaleric Acid [cytoplasm]. Transport of 3-Hydroxy-Isovalerate, Mitochondrial, no gene assigned. no evidence found for such reaction, but detected in blood, urine, feces, and csf (HMDB00754)
- 3-Hydroxy-2-Methylpropanoate [mitochondrion] => 3-Hydroxy-2-Methylpropanoate [cytoplasm]. Transport of 3-Hydroxy-Isobutyrate, Mitochondrial, no gene assigned. no evidence found for such a reaction, difussion is assumed, as detected in blood, csf, urine, and saliva (HMDB00023).
- 3-Hydroxypropionate [cytoplasm] <=> 3-Hydroxypropionate [mitochondrion]. Transport of 3-Hydroxypropionate, Mitochondrial, no gene assigned.
- 3-Methyl-Glutaconate [mitochondrion] => 3-Methyl-Glutaconate [cytoplasm]. Transport of 3-Methyl-Glutaconate, Mitochondrial, no gene assigned. no evidence found for such a reaction, difussion is assumed, as detected in urine (HMDB00522).
- 3-Methyl-2-Oxobutanoate [cytoplasm] + H+ [cytoplasm] => 3-Methyl-2-Oxobutanoate [mitochondrion] + H+ [mitochondrion]. 3-Methyl-2-Oxobutanoate Mitochondrial Transport via Proton Symport, no gene assigned.
- 3-Methyl-2-Oxopentanoate [cytoplasm] + H+ [cytoplasm] => 3-Methyl-2-Oxopentanoate [mitochondrion] + H+ [mitochondrion]. 3-Methyl-2-Oxopentanoate Mitochondrial Transport via Proton Symport, no gene assigned.
- 4-Aminobutanoate [cytoplasm] <=> 4-Aminobutanoate [mitochondrion]. 4-Aminobutanoate Mitochondrial Transport via Diffusion, no gene assigned.
- 4-Hydroxybenzoate [mitochondrion] <=> 4-Hydroxybenzoate [cytoplasm]. Transport of 4-Hydroxybenzoate, Mitochondrial, no gene assigned. No evidence found for such reaction, so diffusion assumed.
- 4-Methyl-2-Oxopentanoate [cytoplasm] + H+ [cytoplasm] => 4-Methyl-2-Oxopentanoate [mitochondrion] + H+ [mitochondrion]. 4-Methyl-2-Oxopentanoate Mitochondrial Transport via Proton Symport, no gene assigned.
- 4-Hydroxy-Butyrate [mitochondrion] => 4-Hydroxy-Butyrate [cytoplasm]. Transport of 4-Hydroxy-Butyrate, Mitochondrial, no gene assigned. no evidence found for such reaction, but detected in urine (HMDB00710)
- Ammonioacetone [mitochondrion] => Ammonioacetone [cytoplasm]. Aminoacetone Transport, Mitochondrial, no gene assigned.
- Acetaldehyde [mitochondrion] <=> Acetaldehyde [cytoplasm]. Acetaldehyde Mitochondrial Diffusion, no gene assigned.
- Acetyl-Glycine [mitochondrion] <=> Acetyl-Glycine [cytoplasm]. Intra-Cellular Transport of Acetyl-Glycine, no gene assigned. diffusion of acetylglycine for secretion into blood
- Acetylhomoserine [mitochondrion] <=> Acetylhomoserine [cytoplasm]. Transport of Acetyl Homoserine, Intracellular, no gene assigned. no evidence for such reaction, diffusion is assumed.
- Acetyl Isoleucine (Chemspider Id: 9964364) [mitochondrion] <=> Acetyl Isoleucine (Chemspider Id: 9964364) [cytoplasm]. Transport of Acetyl Isoleucine, Intracellular, no gene assigned. no evidence for such reaction, diffusion is assumed.
- N-Acetylleucine [mitochondrion] <=> N-Acetylleucine [cytoplasm]. Transport of Acetyl Leucine, Intracellular, no gene assigned. no evidence for such reaction, diffusion is assumed.
- Acetate [cytoplasm] + H+ [cytoplasm] <=> Acetate [mitochondrion] + H+ [mitochondrion]. Acetate Mitochondrial Transport via Proton Symport, no gene assigned.
- Acetyl-Threonine [mitochondrion] <=> Acetyl-Threonine [cytoplasm]. Intra-Cellular Transport of Acetyl-Threonine, no gene assigned. diffusion of acetyl-threonine for secretion into blood
- N-Acetyl-Tyrosine [mitochondrion] => N-Acetyl-Tyrosine [cytoplasm]. Transport of N-Acetyl-Tyrosine into Cytosol, no gene assigned. N-acetyl-tyrosine is a urinary biomarker for IEMs
- Adenosine [cytoplasm] <=> Adenosine [mitochondrion]. Adenosine Faciliated Transport in Mitochondria, encoded by SLC29A1.
- ADP [cytoplasm] + ATP [mitochondrion] => ADP [mitochondrion] + ATP [cytoplasm]. ADP/ATP Transporter, Mitochondrial (EC 3.6.3.14), encoded by SLC25A4 or SLC25A6 or SLC25A5.
- Beta-Alanine [cytoplasm] <=> Beta-Alanine [mitochondrion]. Beta-Alanine Reversible Mitochondrial Transport (Diffusion), no gene assigned.
- N-Benzoylglycinate [mitochondrion] <=> N-Benzoylglycinate [cytoplasm]. Intracellular Transport for Benzoyl-Glycine, no gene assigned. No evidence found for such reaction, added for resolving deadend
- (R)-3-Hydroxybutyrate [cytoplasm] + H+ [cytoplasm] <=> (R)-3-Hydroxybutyrate [mitochondrion] + H+ [mitochondrion]. (R)-3-Hydroxybutanoate Mitochondrial Transport via H+ Symport, no gene assigned.
- Benzoate [cytoplasm] <=> Benzoate [mitochondrion]. Intracellular Transport of Benzoate, no gene assigned. No evidence found for such reaction, added for resolving deadend
- Prostaglandin-A2 [mitochondrion] <=> Prostaglandin-A2 [cytoplasm]. Transport of Prostaglandin A2, Intracellular, no gene assigned. no evidence for such reaction,diffusion is assumed.
- Cytidine-5'-Diphosphate-Diacylglycerol [cytoplasm] <=> Cytidine-5'-Diphosphate-Diacylglycerol [mitochondrion]. Intracellular Transport, no gene assigned. unknown mechanism, presumed diffusion NJ
- 3-O-Methyldopa [cytoplasm] => 3-O-Methyldopa [mitochondrion]. Transport of 3-Methoxy-Tyrosine into Mitochondrial, no gene assigned. Aromatic l-aminoacid decarboxylase (AADC) deficiency is a neurotransmitter defect leading to a combined deficiency of catecholamines and serotonin. Patients are usually detected in infancy due to developmental delay, hypotonia, and extrapyramidal movements. Diagnosis is based on an abnormal neurotransmitter metabolite profile in CSF and reduced AADC activity in plasma. An elevation of vanillactic acid (VLA) has been described as the only abnormality detected in organic acid analysis (OA) of urine. We report a patient who presented in the neonatal period with lethargy, hypotonia, metabolic acid
- Cholesterol [lysosome] <=> Cholesterol [mitochondrion]. Cholesterol Intracellular Transport, encoded by STARD3. PMID 12770731. specific mechanism not known, proton dependence for trans-mit transport has been suggested, however directionality and stoichiometry has not yet been elucidated. see PMID: 12770731 and others NJ. NS: transport from lysozyme to mitochondria?
- Cholesterol [endoplasmic_reticulum] <=> Cholesterol [mitochondrion]. Cholesterol Intracellular Transport, no gene assigned. PMID 12770731. specific mechanism not known, proton dependence for trans-mit transport has been suggested, however directionality and stoichiometry has not yet been elucidated. see PMID: 12770731 and others NJ
- Cholesterol [cytoplasm] <=> Cholesterol [mitochondrion]. Cholesterol Intracellular Transport, no gene assigned. PMID 12770731. specific mechanism not known, proton dependence for trans-mit transport has been suggested, however directionality and stoichiometry has not yet been elucidated. see PMID: 12770731 and others NJ
- CO2 [cytoplasm] <=> CO2 [mitochondrion]. CO2 Transport (Diffusion), Mitochondrial, no gene assigned.
- CoA [cytoplasm] <=> CoA [mitochondrion]. Transport of Coenzyme A, encoded by SLC25A16. TV May not a "real" transporter, use in heart mitochondria model only
- Cytidine [cytoplasm] <=> Cytidine [mitochondrion]. Cytidine Faciliated Transport in Mitochondria, encoded by SLC29A1.
- Deoxyadenosine Triphosphate [cytoplasm] => Deoxyadenosine Triphosphate [mitochondrion]. Transport of dATP into Mitochondria, no gene assigned.
- Deoxycytidylic Acid [mitochondrion] <=> Deoxycytidylic Acid [cytoplasm]. DCMPtm, no gene assigned.
- Deoxycytidine-5'-Triphosphate [cytoplasm] => Deoxycytidine-5'-Triphosphate [mitochondrion]. Transport of dCTP into Mitochondria, no gene assigned.
- Deoxyguanosine-5'-Triphosphate [cytoplasm] => Deoxyguanosine-5'-Triphosphate [mitochondrion]. Transport of dGTP into Mitochondria, no gene assigned.
- Dihydroxyacetone Phosphate [mitochondrion] => Dihydroxyacetone Phosphate [cytoplasm]. Transport of Dihydroxyacetone Phosphate into Cytosol, no gene assigned.
- 7,8-Dihydrofolate [cytoplasm] <=> 7,8-Dihydrofolate [mitochondrion]. Dihydrofolate Reversible Mitochondrial Transport, no gene assigned.
- Deoxythymidine-5'-Triphosphate [cytoplasm] => Deoxythymidine-5'-Triphosphate [mitochondrion]. Transport of dTTP into Mitochondria, no gene assigned.
- Iron (Fe2+) [cytoplasm] + H+ [cytoplasm] => Iron (Fe2+) [mitochondrion] + H+ [mitochondrion]. Transport of Iron (Fe2+), Mitochondrial, no gene assigned. TDV Lange H, 1999.
- Formate [mitochondrion] <=> Formate [cytoplasm]. Transport of Formate, Mitochondrial, no gene assigned.
- L-Glutamine [cytoplasm] => L-Glutamine [mitochondrion]. L-Glutamine Transport via Electroneutral Transporter, no gene assigned. TV (6/7/2005) Study in rat liver (Soboll, 1991)
- L-Glutamate 5-Semialdehyde [mitochondrion] <=> L-Glutamate 5-Semialdehyde [cytoplasm]. Glutamate Semi-Aldehyde Transport, Mitochondrial, no gene assigned. added during gap filling. No evidence found for such a reaction.
- Glyoxylate [cytoplasm] <=> Glyoxylate [mitochondrion]. Glyoxylate Transport, Mitochondrial, no gene assigned.
- Glycerol 3-Phosphate [cytoplasm] => Glycerol 3-Phosphate [mitochondrion]. Glycerol-3-Phosphate Shuttle, no gene assigned.
- Glycolate [mitochondrion] <=> Glycolate [cytoplasm]. Transport of Glycolate, Mitochondrial, no gene assigned. Glycolic acid (or hydroxyacetic acid) is the smallest alpha-hydroxy acid (AHA). In its pure form, glycolic acid is a colorless crystalline solid. Due to its excellent capability to penetrate skin, glycolic acid finds applications in skin care products, most often as a chemical peel. Glycolic acid is also used for tattoo removal.
- Glycerol [cytoplasm] <=> Glycerol [mitochondrion]. Transport of Glycerol, no gene assigned.
- Glycine [cytoplasm] <=> Glycine [mitochondrion]. Transport of Glycine, Passive, Mitochondrial, no gene assigned. TDV Biochim Biophys Acta. 1980 Jun 6;598(3):588-94
- Hydrogen Peroxide [cytoplasm] => Hydrogen Peroxide [mitochondrion]. Hydrogen Peroxide Mitochondrial Transport, no gene assigned.
- Hydroxymethylglutaryl Coenzyme A [cytoplasm] <=> Hydroxymethylglutaryl Coenzyme A [mitochondrion]. Hydroxymethylglutaryl Coenzyme A Reversible Mitochondrial Transport, no gene assigned.
- Decanoyl Coenzyme A (N-C10:0 Coenzyme A) [cytoplasm] <=> Decanoyl Coenzyme A (N-C10:0 Coenzyme A) [mitochondrion]. HMR 0182, no gene assigned.
- 5(S)-Hydroperoxyeicosatetraenoic Acid [cytoplasm] <=> 5(S)-Hydroperoxyeicosatetraenoic Acid [mitochondrion]. HMR 0962, no gene assigned.
- 10,11-Dihydro-12-Epi-Leukotriene B4 [cytoplasm] <=> 10,11-Dihydro-12-Epi-Leukotriene B4 [mitochondrion]. HMR 1284, no gene assigned.
- 3Alpha,7Alpha,12Alpha-Trihydroxy-5Beta-Cholestanoate [cytoplasm] <=> 3Alpha,7Alpha,12Alpha-Trihydroxy-5Beta-Cholestanoate [mitochondrion]. Cholate Coenzyme A Ligase, encoded by SLC27A5 or SLC27A2.
- Cholate [mitochondrion] => Cholate [cytoplasm]. Cholate Coenzyme A Ligase, encoded by SLC27A5 or SLC27A2.
- Citrate [mitochondrion] => Citrate [cytoplasm]. Citratetransporter,mitochondrial, no gene assigned.
- L-Glutamine [cytoplasm] + H+ [cytoplasm] => L-Glutamine [mitochondrion] + H+ [mitochondrion]. HMR_5101, no gene assigned.
- Iron (Fe2+) [cytoplasm] => Iron (Fe2+) [mitochondrion]. HMR_5420, encoded by SLC25A37 or SLC25A28.
- H+ [cytoplasm] + Succinyl Coenzyme A [cytoplasm] <=> H+ [mitochondrion] + Succinyl Coenzyme A [mitochondrion]. HMR 7757, encoded by DBI.
- Choloyl Coenzyme A [cytoplasm] + H+ [cytoplasm] <=> Choloyl Coenzyme A [mitochondrion] + H+ [mitochondrion]. HMR 7758, encoded by DBI.
- Deoxycytidine [cytoplasm] <=> Deoxycytidine [mitochondrion]. HMR_8475, encoded by SLC29A1 or SLC29A2.
- (S)-Lactaldehyde [cytoplasm] <=> (S)-Lactaldehyde [mitochondrion]. HMR 8505, no gene assigned.
- Indol-3-Ylacetaldehyde [cytoplasm] <=> Indol-3-Ylacetaldehyde [mitochondrion]. HMR_8562, no gene assigned.
- 3-Hydroxypyruvate [cytoplasm] <=> 3-Hydroxypyruvate [mitochondrion]. HMR 8776, no gene assigned.
- Cytidine-5'-DIphosphate [cytoplasm] => Cytidine-5'-DIphosphate [mitochondrion]. HMR 9019, no gene assigned.
- Itaconic Acid [cytoplasm] <=> Itaconic Acid [mitochondrion]. HMR 9174, no gene assigned.
- Indole-3-Acetate [mitochondrion] <=> Indole-3-Acetate [cytoplasm]. HMR_9676, no gene assigned.
- H+ [mitochondrial intermembrane space] => H+ [mitochondrion]. Htmi, encoded by SLC25A14 or UCP3 or UCP2 or UCP1 or SLC25A27.
- L-Isoleucine [cytoplasm] <=> L-Isoleucine [mitochondrion]. Transport of Isoleucine, Mitochondrial, no gene assigned.
- L-Leucine [cytoplasm] <=> L-Leucine [mitochondrion]. Transport of L-Leucine, Mitochondrial, no gene assigned.
- H+ [mitochondrion] + Lipoamide [mitochondrion] <=> H+ [cytoplasm] + Lipoamide [cytoplasm]. Transport of Lipoamide, Mitochondrial, no gene assigned.
- 5,10-Methylenetetrahydrofolate [cytoplasm] <=> 5,10-Methylenetetrahydrofolate [mitochondrion]. Transport of 5,10-Methylenetetrahydrofolate, Mitochondrial, no gene assigned. taken from adipocyte model
- Methylmalonate [mitochondrion] <=> Methylmalonate [cytoplasm]. Transport of Methylmalonate, Mitochondrial, no gene assigned. taken from adipocyte model
- N-Acetyl-L-Aspartate [mitochondrion] => N-Acetyl-L-Aspartate [cytoplasm]. N-Acetyl-L-Aspartate Transport (Mitochondria to Cytosol), no gene assigned.
- N-Acetylvanilalanine [mitochondrion] => N-Acetylvanilalanine [cytoplasm]. Transport of Acetyl-Vanilalanine, no gene assigned. Aromatic l-aminoacid decarboxylase (AADC) deficiency is a neurotransmitter defect leading to a combined deficiency of catecholamines and serotonin. Patients are usually detected in infancy due to developmental delay, hypotonia, and extrapyramidal movements. Diagnosis is based on an abnormal neurotransmitter metabolite profile in CSF and reduced AADC activity in plasma. An elevation of vanillactic acid (VLA) has been described as the only abnormality detected in organic acid analysis (OA) of urine. We report a patient who presented in the neonatal period with lethargy, hypotonia, metabolic acid
- NAD+ [cytoplasm] <=> NAD+ [mitochondrion]. Transport of NAD into Mitochondria, no gene assigned.
- Superoxide [cytoplasm] <=> Superoxide [mitochondrion]. Transport of peroxide Anion via Diffusion, Mitochondrial, no gene assigned.
- Oxygen [cytoplasm] <=> Oxygen [mitochondrion]. Transport of Oxygen, (Diffusion), no gene assigned.
- Octanoyl Coenzyme A (N-C8:0 Coenzyme A) [cytoplasm] => Octanoyl Coenzyme A (N-C8:0 Coenzyme A) [mitochondrion]. Octanoyl Coenzyme A Transport, Diffusion, no gene assigned.
- Phosphatidate [cytoplasm] <=> Phosphatidate [mitochondrion]. Transport of Phosphatidate, Mitochondrial, no gene assigned. taken from adipocyte model
- Phosphatidylethanolamine [cytoplasm] <=> Phosphatidylethanolamine [mitochondrion]. Phosphatidylethanolamine Scramblase, no gene assigned.
- ATP [cytoplasm] + H2O [cytoplasm] + Phosphatidylethanolamine [cytoplasm] => ADP [cytoplasm] + H+ [cytoplasm] + Phosphatidylethanolamine [mitochondrion] + Orthophosphate [cytoplasm]. Phosphatidylethanolamine Flippase (EC 3.6.3.1), encoded by ATP8A1 or ATP10A. PMID 10856717. See PMID: 10856717 - flippase activity no detailed data on which compartment ATP hydrolysis occurs, so for the time being assumed to be cytosolic NJ
- Phosphatidylglycerol [mitochondrion] <=> Phosphatidylglycerol [cytoplasm]. Transport of Phosphatidylglycerol, Endoplasmatic Reticulum, no gene assigned.
- Phosphatidyl Glycerol Phosphate [mitochondrion] <=> Phosphatidyl Glycerol Phosphate [cytoplasm]. Transport of Phosphatidyl Glycerol Phosphate, Mitochondrial, no gene assigned.
- Protoheme [mitochondrion] <=> Protoheme [cytoplasm]. Transport of Heme, no gene assigned. TDV changed name to"tm" to indicate mitochondrial transport NCD
- H+ [cytoplasm] + Orthophosphate [cytoplasm] => H+ [mitochondrion] + Orthophosphate [mitochondrion]. phosphate transporter, mitochondrial, no gene assigned. CONFIDENCE_LEVEL: 4; Symport IF
- Propionate [cytoplasm] => Propionate [mitochondrion]. Propionate Transport, Diffusion, no gene assigned. TDV Short-chain fatty acid can diffuse through mitochondrial membrane
- Diphosphate [cytoplasm] <=> Diphosphate [mitochondrion]. Diphopshate Transporter, Mitochondrial, no gene assigned. added during gap-filling.
- Prostaglandin E2 [mitochondrion] <=> Prostaglandin E2 [cytoplasm]. Transport of Prostaglandin E2, Mitochondrial, no gene assigned.
- L-Proline [cytoplasm] => L-Proline [mitochondrion]. Transport of L-Proline, Mitochondrial, no gene assigned.
- ATP [cytoplasm] + H2O [cytoplasm] + Phosphatidylserine [cytoplasm] => ADP [cytoplasm] + H+ [cytoplasm] + Orthophosphate [cytoplasm] + Phosphatidylserine [mitochondrion]. Phosphatidylserine Flippase, encoded by ATP8A1 or ATP10A. PMID 10856717. See PMID: 10856717 - flippase activity no detailed data on which compartment ATP hydrolysis occurs, so for the time being assumed to be cytosolic NJ
- Ubiquinol-10 [mitochondrion] <=> Ubiquinol-10 [cytoplasm]. Transport of Ubiquinol into Cytosol, no gene assigned.
- Ubiquinone-10 [cytoplasm] <=> Ubiquinone-10 [mitochondrion]. Transport of Ubiquinone into Mitochondria, no gene assigned.
- GDP [mitochondrion] + GTP [cytoplasm] <=> GDP [cytoplasm] + GTP [mitochondrion]. Mitochondrial Carrier (Mc) Tcdb:2.A.29.21.1, encoded by SLC25A6.
- Ammonium [cytoplasm] <=> Ammonium [mitochondrion]. Free Diffusion, no gene assigned.
- Thymine [cytoplasm] => Thymine [mitochondrion]. Postulated Transport Reaction, no gene assigned.
- Acetone [mitochondrion] => Acetone [extracellular]. Free Diffusion, no gene assigned.
- Bicarbonate [cytoplasm] <=> Bicarbonate [mitochondrion]. Free diffusion, no gene assigned. CONFIDENCE_LEVEL: 0
- Dgmp [mitochondrion] => Dgmp [cytoplasm]. Facilitated Diffusion, no gene assigned.
- Folate [cytoplasm] => Folate [mitochondrion]. Facilitated Diffusion, no gene assigned.
- Pantetheine [mitochondrion] <=> Pantetheine [cytoplasm]. Facilitated Diffusion, no gene assigned.
- 5,6-Dihydrothymine [mitochondrion] => 5,6-Dihydrothymine [cytoplasm]. Facilitated Diffusion, no gene assigned.
- L-Tyrosine [cytoplasm] => L-Tyrosine [mitochondrion]. Vesicular Transport, no gene assigned.
- 4Alpha-Methylzymosterol + 2 H2O => CO2 + 6 H+ + Zymosterol in the endoplasmic_reticulum. Biosynthesis of Steroids Enzyme Catalyzed, no gene assigned.
- L-Serine [cytoplasm] => L-Serine [mitochondrion]. Transport Reaction, no gene assigned.
- L-Threonine [cytoplasm] => L-Threonine [mitochondrion]. Transport Reaction, no gene assigned.
- Acetoacetate [cytoplasm] + Pyruvate [mitochondrion] <=> Acetoacetate [mitochondrion] + Pyruvate [cytoplasm]. Active transport, no gene assigned. CONFIDENCE_LEVEL: 0
- Octadecenoyl Coenzyme A (N-C18:1 Coenzyme A) [cytoplasm] <=> Octadecenoyl Coenzyme A (N-C18:1 Coenzyme A) [mitochondrion]. Postulated Transport Reaction, no gene assigned.
- Palmitoleyl Coenzyme A [cytoplasm] <=> Palmitoleyl Coenzyme A [mitochondrion]. Postulated Transport Reaction, no gene assigned.
- 2-Oxoglutarate [mitochondrion] + Reduced Glutathione [cytoplasm] <=> 2-Oxoglutarate [cytoplasm] + Reduced Glutathione [mitochondrion]. Mitochondrial Carrier (Mc) Tcdb:2.A.29.2.1, encoded by SLC25A11.
- 2-Oxoglutarate [mitochondrion] + (S)-Malate [cytoplasm] <=> 2-Oxoglutarate [cytoplasm] + (S)-Malate [mitochondrion]. Alpha-Ketoglutarate/Malate Transporter, encoded by SLC25A11 or SLC25A10.
- (S)-Malate [mitochondrion] + Oxaloacetate [cytoplasm] <=> (S)-Malate [cytoplasm] + Oxaloacetate [mitochondrion]. Transport of Malate via Oxal Acetate Antiport, Mitochondrial, no gene assigned. taken from adipocyte model
- L-Homoserine [mitochondrion] <=> L-Homoserine [cytoplasm]. Transport of L-Homoserine, Mitochondrial, no gene assigned.
- Succinic Semialdehyde [mitochondrion] <=> Succinic Semialdehyde [cytoplasm]. Transport of Succinic Semialdehyde, Mitochondrial, no gene assigned. No evidence found for such reaction, so diffusion assumed.
- Trans-4-Coumarate [mitochondrion] <=> Trans-4-Coumarate [cytoplasm]. Transport of Trans-4-Coumarate, Mitochondrial, no gene assigned. No evidence found for such reaction, so diffusion assumed.
- 5,6,7,8-Tetrahydrofolate [cytoplasm] <=> 5,6,7,8-Tetrahydrofolate [mitochondrion]. 5, 6, 7, 8-Tetrahydrofolate Transport, Diffusion, Mitochondrial, no gene assigned.
- H2O [mitochondrion] + Thiamin Monophosphate [cytoplasm] <=> H2O [cytoplasm] + Thiamin Monophosphate [mitochondrion]. Thiamine Monophosphate Transport, Mitochondrial, no gene assigned.
- 2 H2O [mitochondrion] + Thiamine Diphosphate [cytoplasm] => 2 H2O [cytoplasm] + Thiamine Diphosphate [mitochondrion]. Thiamine Diphosphate Transport in via Anion Antiport, Mitochondria, no gene assigned.
- H+ [cytoplasm] + Thiamin [cytoplasm] => H+ [mitochondrion] + Thiamin [mitochondrion]. Thiamine Transport in via Proton Symport, Mitochondrial, no gene assigned.
- L-Valine [cytoplasm] <=> L-Valine [mitochondrion]. Valine Reversible Mitochondrial Transport, no gene assigned.
- 27-Hydroxycholesterol [endoplasmic_reticulum] <=> 27-Hydroxycholesterol [mitochondrion]. 27 Hydroxy Cholesterol Transport, no gene assigned. unknown mechanism NJ
- 27-Hydroxycholesterol [mitochondrion] <=> 27-Hydroxycholesterol [cytoplasm]. Transport of 26-Hydroxycholesterol, Intracellular, no gene assigned. no evidence for such reaction, diffusion is assumed.
- 5Beta-Cholestane-3Alpha,7Alpha-Diol [cytoplasm] <=> 5Beta-Cholestane-3Alpha,7Alpha-Diol [mitochondrion]. Lipid, Flip-Flop Intracellular Transport, no gene assigned. PMID 12840657. cholesterol precursor, transport by "diffusion" -> actually beleived to be flip-flop mechanism (PMID: 12840657). NJ
- 3-Sulfino-L-Alanine [mitochondrion] + L-Aspartate [cytoplasm] <=> 3-Sulfino-L-Alanine [cytoplasm] + L-Aspartate [mitochondrion]. Cysteinesulfinate-Aspartate Mitochondrial Shuttle, encoded by SLC25A13 or SLC25A12. PMID 486467.
- L-Aspartate [mitochondrion] + L-Glutamate [cytoplasm] + H+ [cytoplasm] => L-Aspartate [cytoplasm] + L-Glutamate [mitochondrion] + H+ [mitochondrion]. Aspartate-Glutamate Mitochondrial Shuttle, encoded by SLC25A12 or SLC25A13.
- L-Glutamate [cytoplasm] + H+ [cytoplasm] <=> L-Glutamate [mitochondrion] + H+ [mitochondrion]. L-Glutamate Reversible Transport via Proton Symport, Mitochondrial, encoded by SLC25A18 or SLC25A12 or SLC25A22 or SLC25A13.
- L-Glutamate [mitochondrion] + L-Proline [cytoplasm] => L-Glutamate [cytoplasm] + L-Proline [mitochondrion]. Facilitated Diffusion, no gene assigned.
- 3-Sulfino-L-Alanine [mitochondrion] + L-Glutamate [cytoplasm] + H+ [cytoplasm] => 3-Sulfino-L-Alanine [cytoplasm] + L-Glutamate [mitochondrion] + H+ [mitochondrion]. HMR 3864, encoded by SLC25A13 or SLC25A12.
- 2-Oxobutanoate [cytoplasm] + H+ [cytoplasm] => 2-Oxobutanoate [mitochondrion] + H+ [mitochondrion]. Tcdb:2.A.1.13.5 Tcdb:2.A.1.13.1, encoded by SLC16A7 or SLC16A1.
- 2-Oxobutanoate [mitochondrion] + H+ [cytoplasm] => 2-Oxobutanoate [cytoplasm] + H+ [mitochondrion]. Tcdb:2.A.1.13.5 Tcdb:2.A.1.13.1, encoded by SLC16A7 or SLC16A1.
- H+ [cytoplasm] + L-Phenylalanine [cytoplasm] => H+ [mitochondrion] + L-Phenylalanine [mitochondrion]. Transport Reaction, no gene assigned.
- H+ [cytoplasm] + L-Phenylalanine [mitochondrion] => H+ [mitochondrion] + L-Phenylalanine [cytoplasm]. Transport Reaction, no gene assigned.